Pathway: Carbon metabolism - Paenibacillus elgii
KEGG pathway pelg01200
Organism: Paenibacillus elgii (Prokaryotes > Bacteria > Bacilli > Paenibacillus)
Projected from a reference pathway through KEGG orthologs, so not all of it need apply to this organism.
Only part of this genome's gene assignments is listed here.
Class: Pathway map

## Glycolysis (Embden-Meyerhof pathway), glucose => pyruvate (module M00001, complete in this genome)
(1) alpha-D-Glucose => alpha-D-Glucose 6-phosphate. ATP + alpha-D-Glucose <=> ADP + alpha-D-Glucose 6-phosphate (R01786, EC 2.7.1.2). Catalysed by glucokinase: ACJ7K1_09160, ACJ7K1_30225.
(2) alpha-D-Glucose 6-phosphate <=> D-Fructose 6-phosphate. Reaction R13199.
(3) D-Fructose 6-phosphate => D-Fructose 1,6-bisphosphate. ATP + D-Fructose 6-phosphate <=> ADP + D-Fructose 1,6-bisphosphate (R00756, EC 2.7.1.11). Catalysed by 6-phosphofructokinase 1: pfkA (ACJ7K1_09635), pfkA (ACJ7K1_34785).
(4) D-Fructose 1,6-bisphosphate <=> Glycerone phosphate + D-Glyceraldehyde 3-phosphate (R01068, EC 4.1.2.13). Catalysed by fructose-bisphosphate aldolase, class II: fba (ACJ7K1_04420), fba (ACJ7K1_30480).
(5) Glycerone phosphate <=> D-Glyceraldehyde 3-phosphate. D-Glyceraldehyde 3-phosphate <=> Glycerone phosphate (R01015, EC 5.3.1.1). Catalysed by triosephosphate isomerase (TIM): tpiA (ACJ7K1_30170).
(6) D-Glyceraldehyde 3-phosphate <=> 3-Phospho-D-glyceroyl phosphate. D-Glyceraldehyde 3-phosphate + Orthophosphate + NAD+ <=> 3-Phospho-D-glyceroyl phosphate + NADH + H+ (R01061, EC 1.2.1.12, 1.2.1.59). Catalysed by glyceraldehyde 3-phosphate dehydrogenase (phosphorylating): gap (ACJ7K1_30180); glyceraldehyde-3-phosphate dehydrogenase (NAD(P)+) (phosphorylating): gap (ACJ7K1_02625). Alternatively: D-Glyceraldehyde 3-phosphate + Orthophosphate + NADP+ <=> 3-Phospho-D-glyceroyl phosphate + NADPH + H+ (R01063, EC 1.2.1.59). Catalysed by glyceraldehyde-3-phosphate dehydrogenase (NAD(P)+) (phosphorylating): gap.
(7) 3-Phospho-D-glyceroyl phosphate <=> 3-Phospho-D-glycerate. Reaction R01512.
(8) 3-Phospho-D-glycerate <=> 2-Phospho-D-glycerate. 2-Phospho-D-glycerate <=> 3-Phospho-D-glycerate (R01518, EC 5.4.2.12). Catalysed by 2,3-bisphosphoglycerate-independent phosphoglycerate mutase: gpmI (ACJ7K1_30165); 2,3-bisphosphoglycerate-independent phosphoglycerate mutase: apgM (ACJ7K1_07735).
(9) 2-Phospho-D-glycerate <=> Phosphoenolpyruvate. 2-Phospho-D-glycerate <=> Phosphoenolpyruvate + H2O (R00658, EC 4.2.1.11). Catalysed by enolase 1/2/3: eno (ACJ7K1_30160).
(10) Phosphoenolpyruvate => Pyruvate. ATP + Pyruvate <=> ADP + Phosphoenolpyruvate (R00200, EC 2.7.1.40). Catalysed by pyruvate kinase: pyk (ACJ7K1_05440), pyk (ACJ7K1_08470).

## Pentose phosphate pathway, non-oxidative phase, fructose-6P => ribose-5P (module M00007, complete in this genome)
(1) D-Fructose 6-phosphate + D-Glyceraldehyde 3-phosphate <=> D-Erythrose 4-phosphate + D-Xylulose 5-phosphate (R01067, EC 2.2.1.1). Catalysed by transketolase: tkt (ACJ7K1_28345).
(2) D-Erythrose 4-phosphate + D-Fructose 6-phosphate <=> Sedoheptulose 7-phosphate + D-Glyceraldehyde 3-phosphate. Sedoheptulose 7-phosphate + D-Glyceraldehyde 3-phosphate <=> D-Erythrose 4-phosphate + D-Fructose 6-phosphate (R08575, EC 2.2.1.2). Catalysed by transaldolase: fsa (ACJ7K1_09725).
(3) Sedoheptulose 7-phosphate + D-Glyceraldehyde 3-phosphate <=> D-Ribose 5-phosphate + D-Xylulose 5-phosphate (R01641, EC 2.2.1.1). Catalysed by transketolase: tkt.
(4) D-Xylulose 5-phosphate <=> D-Ribulose 5-phosphate. D-Ribulose 5-phosphate <=> D-Xylulose 5-phosphate (R01529, EC 5.1.3.1). Catalysed by ribulose-phosphate 3-epimerase: rpe (ACJ7K1_19305).
(5) D-Ribulose 5-phosphate <=> D-Ribose 5-phosphate. D-Ribose 5-phosphate <=> D-Ribulose 5-phosphate (R01056, EC 5.3.1.6). Catalysed by ribose 5-phosphate isomerase A: rpiA (ACJ7K1_34765); ribose 5-phosphate isomerase B: rpiB (ACJ7K1_33130).

## Citrate cycle, second carbon oxidation, 2-oxoglutarate => oxaloacetate (module M00011, complete in this genome)
(1) 2-Oxoglutarate + Enzyme N6-(lipoyl)lysine => [Dihydrolipoyllysine-residue succinyltransferase] S-succinyldihydrolipoyllysine. Reaction R00621 then R03316 or R01700.
(2) [Dihydrolipoyllysine-residue succinyltransferase] S-succinyldihydrolipoyllysine => Succinyl-CoA + Enzyme N6-(dihydrolipoyl)lysine. Reaction R02570.
(3) Enzyme N6-(dihydrolipoyl)lysine => Enzyme N6-(lipoyl)lysine. Enzyme N6-(dihydrolipoyl)lysine + NAD+ <=> Enzyme N6-(lipoyl)lysine + NADH + H+ (R07618, EC 1.8.1.4). Catalysed by dihydrolipoyl dehydrogenase: lpdA (ACJ7K1_01415), lpdA (ACJ7K1_12040), lpdA (ACJ7K1_22235).
(4) Succinyl-CoA <=> Succinate. ATP + Succinate + CoA <=> ADP + Orthophosphate + Succinyl-CoA (R00405, EC 6.2.1.5). Catalysed by succinyl-CoA synthetase alpha subunit: sucD (ACJ7K1_18930); succinyl-CoA synthetase beta subunit: sucC (ACJ7K1_18935).
(5) Succinate <=> Fumarate. Quinone + Succinate <=> Hydroquinone + Fumarate (R02164, EC 1.3.5.1). Catalysed by succinate dehydrogenase flavoprotein subunit: sdhA (ACJ7K1_24580); succinate dehydrogenase iron-sulfur subunit: sdhB (ACJ7K1_24575).
(6) Fumarate <=> (S)-Malate. (S)-Malate <=> Fumarate + H2O (R01082, EC 4.2.1.2). Catalysed by fumarate hydratase, class II: fumC (ACJ7K1_14535).
(7) (S)-Malate <=> Oxaloacetate. (S)-Malate + NAD+ <=> Oxaloacetate + NADH + H+ (R00342, EC 1.1.1.37). Catalysed by malate dehydrogenase: mdh (ACJ7K1_08520).

## Glyoxylate cycle (module M00012, complete in this genome)
(1) Acetyl-CoA + Oxaloacetate <=> Citrate. Citrate + CoA <=> Acetyl-CoA + H2O + Oxaloacetate (R00351, EC 2.3.3.1, 2.3.3.5). Catalysed by citrate synthase: mmgD (ACJ7K1_08485); 2-methylcitrate synthase: citZ (ACJ7K1_08510).
(2) Citrate => cis-Aconitate. Citrate <=> cis-Aconitate + H2O (R01325, EC 4.2.1.3). Catalysed by aconitate hydratase A / 2-methylisocitrate dehydratase: acnA (ACJ7K1_28895).
(3) cis-Aconitate => Isocitrate. Isocitrate <=> cis-Aconitate + H2O (R01900, EC 4.2.1.3). Catalysed by aconitate hydratase A / 2-methylisocitrate dehydratase: acnA.
(4) Isocitrate => Glyoxylate. Isocitrate <=> Succinate + Glyoxylate (R00479, EC 4.1.3.1). Catalysed by isocitrate/methylisocitrate lyase: aceA (ACJ7K1_21620).
(5) Acetyl-CoA + Glyoxylate <=> (S)-Malate. (S)-Malate + CoA <=> Acetyl-CoA + H2O + Glyoxylate (R00472, EC 2.3.3.9). Catalysed by malate synthase: aceB (ACJ7K1_21615).
(6) (S)-Malate <=> Oxaloacetate. Reaction R00342 (mdh), as in step 7 of module M00011.

## Citrate cycle, first carbon oxidation, oxaloacetate => 2-oxoglutarate (module M00010, complete in this genome)
(1) Oxaloacetate + Acetyl-CoA <=> Citrate. Reaction R00351 (mmgD, citZ), as in step 1 of module M00012.
(2) Citrate => Isocitrate. Reaction R01325 (acnA), as in step 2 of module M00012. Then: Reaction R01900 (acnA), as in step 3 of module M00012. Alternatively: Citrate <=> Isocitrate (R01324, EC 4.2.1.3). Catalysed by aconitate hydratase A / 2-methylisocitrate dehydratase: acnA.
(3) Isocitrate => 2-Oxoglutarate. Isocitrate + NADP+ <=> Oxalosuccinate + NADPH + H+ (R01899, EC 1.1.1.42). Catalysed by isocitrate dehydrogenase: icd (ACJ7K1_08515). Then: Oxalosuccinate <=> 2-Oxoglutarate + CO2 (R00268, EC 1.1.1.42). Catalysed by isocitrate dehydrogenase: icd. Alternatively: Isocitrate + NADP+ <=> 2-Oxoglutarate + CO2 + NADPH + H+ (R00267, EC 1.1.1.42). Catalysed by isocitrate dehydrogenase: icd.

## Cysteine biosynthesis, serine => cysteine (module M00021, complete in this genome)
(1) L-Serine => O-Acetyl-L-serine. L-Serine + Acetyl-CoA <=> O-Acetyl-L-serine + CoA (R00586, EC 2.3.1.30). Catalysed by serine O-acetyltransferase: cysE (ACJ7K1_34160).
(2) O-Acetyl-L-serine + Hydrogen sulfide => L-Cysteine. O-Acetyl-L-serine + Hydrogen sulfide <=> L-Cysteine + Acetate (R00897, EC 2.5.1.47). Catalysed by cysteine synthase: cysK (ACJ7K1_06040), cysK (ACJ7K1_21275), cysK (ACJ7K1_34035).

## Reductive pentose phosphate cycle (Calvin cycle) (module M00165, partly present)
(1) CO2 + D-Ribulose 1,5-bisphosphate => 3-Phospho-D-glycerate. Reaction R00024.
(2) 3-Phospho-D-glycerate <=> 3-Phospho-D-glyceroyl phosphate. Reaction R01512.
(3) 3-Phospho-D-glyceroyl phosphate <=> D-Glyceraldehyde 3-phosphate. Reaction R01061 (gap), as in step 6 of module M00001. Alternatively: Reaction R01063 (gap), as in step 6 of module M00001.
(4) D-Glyceraldehyde 3-phosphate <=> Glycerone phosphate. Reaction R01015 (tpiA), as in step 5 of module M00001.
(5) D-Glyceraldehyde 3-phosphate + Glycerone phosphate <=> D-Fructose 1,6-bisphosphate. Reaction R01068 (fba), as in step 4 of module M00001.
(6) D-Fructose 1,6-bisphosphate => D-Fructose 6-phosphate. D-Fructose 1,6-bisphosphate + H2O <=> D-Fructose 6-phosphate + Orthophosphate (R00762, EC 3.1.3.11). Catalysed by fructose-1,6-bisphosphatase II: glpX (ACJ7K1_26170).
(7) D-Fructose 6-phosphate + D-Glyceraldehyde 3-phosphate <=> D-Erythrose 4-phosphate + D-Xylulose 5-phosphate. Reaction R01067 (tkt), as in step 1 of module M00007.
(8) D-Erythrose 4-phosphate + Glycerone phosphate => Sedoheptulose 1,7-bisphosphate. Sedoheptulose 1,7-bisphosphate <=> Glycerone phosphate + D-Erythrose 4-phosphate (R01829, EC 4.1.2.13). Catalysed by fructose-bisphosphate aldolase, class II: fba.
(9) From the product of step 7: D-Erythrose 4-phosphate + D-Fructose 6-phosphate <=> Sedoheptulose 7-phosphate + D-Glyceraldehyde 3-phosphate. Reaction R08575 (fsa), as in step 2 of module M00007.
(10) From the product of step 8: Sedoheptulose 1,7-bisphosphate => Sedoheptulose 7-phosphate. Reaction R01845.
(11) Sedoheptulose 7-phosphate + D-Glyceraldehyde 3-phosphate <=> D-Ribose 5-phosphate + D-Xylulose 5-phosphate. Reaction R01641 (tkt), as in step 3 of module M00007.
(12) D-Ribose 5-phosphate <=> D-Ribulose 5-phosphate. Reaction R01056 (rpiA, rpiB), as in step 5 of module M00007.
(13) From the product of step 11: D-Xylulose 5-phosphate <=> D-Ribulose 5-phosphate. Reaction R01529 (rpe), as in step 4 of module M00007.
(14) D-Ribulose 5-phosphate => D-Ribulose 1,5-bisphosphate. Reaction R01523.

## Pentose phosphate pathway (Pentose phosphate cycle) (module M00004, partly present)
(1) beta-D-Glucose 6-phosphate => D-Glucono-1,5-lactone 6-phosphate. beta-D-Glucose 6-phosphate + NADP+ <=> D-Glucono-1,5-lactone 6-phosphate + NADPH + H+ (R02736, EC 1.1.1.363, 1.1.1.49). Catalysed by glucose-6-phosphate 1-dehydrogenase: zwf (ACJ7K1_26065). Alternatively: beta-D-Glucose 6-phosphate + NAD+ <=> D-Glucono-1,5-lactone 6-phosphate + NADH + H+ (R10907, EC 1.1.1.363). Catalysed by glucose-6-phosphate 1-dehydrogenase: zwf.
(2) D-Glucono-1,5-lactone 6-phosphate => 6-Phospho-D-gluconate. Reaction R02035.
(3) 6-Phospho-D-gluconate => D-Ribulose 5-phosphate. 6-Phospho-D-gluconate + NADP+ <=> D-Ribulose 5-phosphate + CO2 + NADPH + H+ (R01528, EC 1.1.1.44). Catalysed by 6-phosphogluconate dehydrogenase: gndA (ACJ7K1_19640), gnd (ACJ7K1_20750). Alternatively: 6-Phospho-D-gluconate + NAD+ <=> D-Ribulose 5-phosphate + CO2 + NADH + H+ (R10221, EC 1.1.1.343). Catalysed by 6-phosphogluconate dehydrogenase: gndA, gnd.
(4) D-Ribulose 5-phosphate <=> D-Xylulose 5-phosphate. Reaction R01529 (rpe), as in step 4 of module M00007.
(5) From the product of step 3: D-Ribulose 5-phosphate <=> D-Ribose 5-phosphate. Reaction R01056 (rpiA, rpiB), as in step 5 of module M00007.
(6) D-Ribose 5-phosphate + D-Xylulose 5-phosphate <=> Sedoheptulose 7-phosphate + D-Glyceraldehyde 3-phosphate. Reaction R01641 (tkt), as in step 3 of module M00007.
(7) Sedoheptulose 7-phosphate + D-Glyceraldehyde 3-phosphate <=> D-Erythrose 4-phosphate + D-Fructose 6-phosphate. Reaction R08575 (fsa), as in step 2 of module M00007.
(8) D-Erythrose 4-phosphate + D-Xylulose 5-phosphate <=> D-Fructose 6-phosphate + D-Glyceraldehyde 3-phosphate. Reaction R01067 (tkt), as in step 1 of module M00007.
(9) D-Fructose 6-phosphate <=> alpha-D-Glucose 6-phosphate. Reaction R13199.
(10) alpha-D-Glucose 6-phosphate => beta-D-Glucose 6-phosphate. Reaction R02739.

## Glycine cleavage system (module M00621, partly present)
(1) Glycine + Lipoylprotein <=> [Protein]-S8-aminomethyldihydrolipoyllysine + CO2 (R03425, EC 1.4.4.2). Catalysed by glycine cleavage system P protein (glycine dehydrogenase) subunit 1: gcvPA (ACJ7K1_24470).
(2) [Protein]-S8-aminomethyldihydrolipoyllysine + Tetrahydrofolate <=> Dihydrolipoylprotein + 5,10-Methylenetetrahydrofolate + Ammonia (R04125, EC 2.1.2.10). Catalysed by glycine cleavage system T protein (aminomethyltransferase): gcvT (ACJ7K1_24465).
(3) Dihydrolipoylprotein => Lipoylprotein. Dihydrolipoylprotein + NAD+ <=> Lipoylprotein + NADH + H+ (R03815, EC 1.8.1.4). Catalysed by dihydrolipoyl dehydrogenase: lpdA.
(4) From the substrate of step 2: Glycine + Tetrahydrofolate => Ammonia + 5,10-Methylenetetrahydrofolate. Glycine + Tetrahydrofolate + NAD+ <=> 5,10-Methylenetetrahydrofolate + Ammonia + CO2 + NADH + H+ (R01221, EC 1.4.1.27). Catalysed by glycine cleavage system P protein (glycine dehydrogenase) subunit 1: gcvPA; dihydrolipoyl dehydrogenase: lpdA; glycine cleavage system T protein (aminomethyltransferase): gcvT; glycine cleavage system H protein: gcvH (ACJ7K1_24460), gcvH (ACJ7K1_27510).

## Serine biosynthesis, glycerate-3P => serine (module M00020, partly present)
(1) 3-Phospho-D-glycerate => 3-Phosphonooxypyruvate. 3-Phospho-D-glycerate + NAD+ <=> 3-Phosphonooxypyruvate + NADH + H+ (R01513, EC 1.1.1.95). Catalysed by D-3-phosphoglycerate dehydrogenase / 2-oxoglutarate reductase: serA (ACJ7K1_10075), serA (ACJ7K1_12340).
(2) 3-Phosphonooxypyruvate => O-Phospho-L-serine. O-Phospho-L-serine + 2-Oxoglutarate <=> 3-Phosphonooxypyruvate + L-Glutamate (R04173, EC 2.6.1.52). Catalysed by phosphoserine aminotransferase: serC (ACJ7K1_06705).
(3) O-Phospho-L-serine => L-Serine. Reaction R00582.

## C4-dicarboxylic acid cycle, phosphoenolpyruvate carboxykinase type (module M00170, partly present)
(1) Phosphoenolpyruvate => Oxaloacetate. Orthophosphate + Oxaloacetate <=> H2O + Phosphoenolpyruvate + CO2 (R00345, EC 4.1.1.31). Catalysed by phosphoenolpyruvate carboxylase: ppc (ACJ7K1_34580).
(2) Oxaloacetate <=> L-Aspartate. Reaction R00355.
(3) L-Aspartate <=> Oxaloacetate. Reaction R00355.
(4) Oxaloacetate => Phosphoenolpyruvate. ATP + Oxaloacetate <=> ADP + Phosphoenolpyruvate + CO2 (R00341, EC 4.1.1.49). Catalysed by phosphoenolpyruvate carboxykinase (ATP): pckA (ACJ7K1_11010).

## Further reactions
- Acetyl-CoA => Malonyl-CoA. ATP + Acetyl-CoA + HCO3- <=> ADP + Orthophosphate + Malonyl-CoA (R00742, EC 6.4.1.2). Catalysed by acetyl-CoA carboxylase carboxyl transferase subunit beta: accD (ACJ7K1_08460).
- Acetoacetyl-CoA <=> Acetyl-CoA. 2 Acetyl-CoA <=> CoA + Acetoacetyl-CoA (R00238, EC 2.3.1.9). Catalysed by acetyl-CoA C-acetyltransferase: ACJ7K1_27320.
- Pyruvate => Phosphoenolpyruvate. ATP + Pyruvate + Orthophosphate <=> AMP + Phosphoenolpyruvate + Diphosphate (R00206, EC 2.7.9.1). Catalysed by pyruvate, orthophosphate dikinase: ppdK (ACJ7K1_10930).
- Hydrogen peroxide => Oxygen. 2 Hydrogen peroxide <=> Oxygen + 2 H2O (R00009, EC 1.11.1.6). Catalysed by catalase: ACJ7K1_25785.
- Glycine => L-Serine. 5,10-Methylenetetrahydrofolate + Glycine + H2O <=> Tetrahydrofolate + L-Serine (R00945, EC 2.1.2.1). Catalysed by glycine hydroxymethyltransferase: glyA (ACJ7K1_07025), glyA (ACJ7K1_33140).
- Acetyl phosphate <=> Acetyl-CoA. Acetyl-CoA + Orthophosphate <=> CoA + Acetyl phosphate (R00230, EC 2.3.1.8). Catalysed by putative phosphotransacetylase: pduL (ACJ7K1_18440), pduL (ACJ7K1_21420).
- Acetate => Acetyl-CoA. ATP + Acetate + CoA <=> AMP + Diphosphate + Acetyl-CoA (R00235, EC 6.2.1.1). Catalysed by acetyl-CoA synthetase: acsA (ACJ7K1_07150), acsA (ACJ7K1_19535).
- 10-Formyltetrahydrofolate => 5,10-Methenyltetrahydrofolate. 5,10-Methenyltetrahydrofolate + H2O <=> 10-Formyltetrahydrofolate + H+ (R01655, EC 3.5.4.9). Catalysed by methylenetetrahydrofolate dehydrogenase (NADP+) / methenyltetrahydrofolate cyclohydrolase: folD (ACJ7K1_11935).
- 5,10-Methenyltetrahydrofolate => 5,10-Methylenetetrahydrofolate. 5,10-Methylenetetrahydrofolate + NADP+ <=> 5,10-Methenyltetrahydrofolate + NADPH (R01220, EC 1.5.1.5). Catalysed by methylenetetrahydrofolate dehydrogenase (NADP+) / methenyltetrahydrofolate cyclohydrolase: folD.
- 2-Dehydro-3-deoxy-6-phospho-D-gluconate <=> D-Glyceraldehyde 3-phosphate + Pyruvate (R05605, EC 4.1.2.14). Catalysed by 2-dehydro-3-deoxyphosphogluconate aldolase / (4S)-4-hydroxy-2-oxoglutarate aldolase: ACJ7K1_28750.
- (Z)-But-2-ene-1,2,3-tricarboxylate <=> (2S,3R)-3-Hydroxybutane-1,2,3-tricarboxylate. (2S,3R)-3-Hydroxybutane-1,2,3-tricarboxylate <=> (Z)-But-2-ene-1,2,3-tricarboxylate + H2O (R04425, EC 4.2.1.99). Catalysed by aconitate hydratase A / 2-methylisocitrate dehydratase: acnA.
- Pyruvate => Acetyl-CoA. Pyruvate + CoA + NAD+ <=> Acetyl-CoA + CO2 + NADH + H+ (R00209, EC 1.2.1.104). Catalysed by pyruvate dehydrogenase E1 component subunit alpha: pdhA (ACJ7K1_22250); dihydrolipoyl dehydrogenase: lpdA.
- (S)-3-Hydroxybutanoyl-CoA <=> Acetoacetyl-CoA. (S)-3-Hydroxybutanoyl-CoA + NADP+ <=> Acetoacetyl-CoA + NADPH + H+ (R01976, EC 1.1.1.157). Catalysed by 3-hydroxybutyryl-CoA dehydrogenase: ACJ7K1_00380.
- 2-Oxoglutarate => Succinyl-CoA. 2-Oxoglutarate + CoA + NAD+ <=> Succinyl-CoA + CO2 + NADH + H+ (R08549, EC 1.2.1.105). Catalysed by dihydrolipoyl dehydrogenase: lpdA.
- L-Serine => Ammonia + Pyruvate. L-Serine <=> Pyruvate + Ammonia (R00220, EC 4.3.1.19). Catalysed by threonine dehydratase: ilvA (ACJ7K1_23755).
- D-Gluconic acid => 6-Phospho-D-gluconate. ATP + D-Gluconic acid <=> ADP + 6-Phospho-D-gluconate (R01737, EC 2.7.1.12). Catalysed by gluconokinase: gntK (ACJ7K1_19650), gntK (ACJ7K1_20735).

## Other genes on the map
- prpB (ACJ7K1_08495): methylisocitrate lyase [K03417; EC 4.1.3.30]

## Modules complete in this genome
- Cysteine biosynthesis, serine => cysteine (M00021)
- Citrate cycle, first carbon oxidation, oxaloacetate => 2-oxoglutarate (M00010)
- Citrate cycle, second carbon oxidation, 2-oxoglutarate => oxaloacetate (M00011)
- Glyoxylate cycle (M00012)
- Glycolysis, core module involving three-carbon compounds (M00002)
- Glycolysis (Embden-Meyerhof pathway), glucose => pyruvate (M00001)
- Pentose phosphate pathway, non-oxidative phase, fructose-6P => ribose-5P (M00007)
- Phosphate acetyltransferase-acetate kinase pathway, acetyl-CoA => acetate (M00579)
- CAM (Crassulacean acid metabolism), dark (M00168)
- Methylcitrate cycle (M00982)
